One subsystem of Lreu_100_23 (Lactobacillus_reuteri_MM41A_GEM), a genome-scale metabolic model of Limosilactobacillus reuteri: 3 reactions and 5 genes.
The model file names no subsystems; reactions are grouped by the subsystem or pathway that their identifiers have in BiGG, VMH, KEGG or MetaCyc, so a group may be only a fragment of its pathway.

1. Adenylate kinase (Inorganic triphosphate), EC 2.7.4.3
   AMP + Inorganic triphosphate <=> ADP + Diphosphate  (cytosol)
   Genes: LREU23DRAFT_RS03240

2. CTP synthase  NH3, EC 6.3.4.2
   ATP + Ammonium + UTP => ADP + CTP + 2 H+ + Phosphate  (cytosol)
   Genes: LREU23DRAFT_RS06810 or LREU23DRAFT_RS05560

3. Dihydoorotic acid dehydrogenase NAD
   (S)-Dihydroorotate + NAD+ => H+ + NADH + Orotate  (cytosol)
   Genes: LLMG_RS05610_missing and LREU23DRAFT_RS06170 Closed in the default model.

Genes: LREU23DRAFT_RS03240, LREU23DRAFT_RS06810, LREU23DRAFT_RS05560, LLMG_RS05610_missing, LREU23DRAFT_RS06170

Subsystem: Nucleotide Metabolism